Path2Models BMID000000141468: Retinol metabolism
Organism: Caenorhabditis elegans
7 reactions and 18 genes.
The model assigns no subsystems; reactions are grouped by the KEGG pathway of their KEGG reaction, so a group may be only a fragment of its pathway. Arrows are two-way because the pipeline did not curate directions.

1. retinol:NAD+ oxidoreductase, EC 1.1.1.1, 1.1.1.105
   H(+) + NADH(2-) + retinal <-> all-trans-retinol + NAD(+)  (intracellular)
   Genes: CELE_D2063_1 or CELE_H24K24_3 or CELE_K12G11_3 or CELE_K12G11_4 or CELE_F36H9_3 or CELE_F54F3_4 or CELE_T02E1_5 or CELE_T11F9_11

2. Acyl-CoA:retinol O-acyltransferase, EC 2.3.1.76
   all-trans-retinol + acyl-CoA <-> CoA + retinyl ester  (intracellular)
   Genes: CELE_H19N07_4

3. Palmitoyl-CoA:retinol O-acyltransferase, EC 2.3.1.76
   all-trans-retinol + palmitoyl-CoA <-> CoA + all-trans-retinyl palmitate  (intracellular)
   Genes: CELE_H19N07_4

4. retinol: NADP+ oxidoreductase, EC 1.1.1.-, 1.1.1.105, 1.1.1.300
   H(+) + retinal + NADPH <-> all-trans-retinol + NADP(+)  (intracellular)
   Genes: CELE_F36H9_3 or CELE_F54F3_4 or CELE_D2063_1 or CELE_H24K24_3 or CELE_K12G11_3 or CELE_K12G11_4

5. R08383, EC 1.1.1.-, 1.1.1.105, 1.1.1.300, 1.1.1.315
   H(+) + 9-cis-retinal + NADPH <-> 9-cis-retinol + NADP(+)  (intracellular)
   Genes: CELE_F36H9_3 or CELE_F54F3_4

6. Palmitoyl-CoA:retinol O-acyltransferase, EC 2.3.1.76
   11-cis-retinol + palmitoyl-CoA <-> CoA + 11-cis-retinyl palmitate  (intracellular)
   Genes: CELE_H19N07_4

7. R02902, EC 2.4.1.17
   UDP + retinoyl glucuronide <-> retinoate + UDP-alpha-D-glucuronate(3-)  (intracellular)
   Genes: CELE_B0310_5 or CELE_C17G1_3 or CELE_C18C4_3 or CELE_F35H8_6 or CELE_F39G3_1 or CELE_M88_1 or CELE_T04H1_7 or CELE_T04H1_8 or CELE_T07C5_1

Genes: CELE_D2063_1, CELE_H24K24_3, CELE_K12G11_3, CELE_K12G11_4, CELE_F36H9_3, CELE_F54F3_4, CELE_T02E1_5, CELE_T11F9_11, CELE_H19N07_4, CELE_B0310_5, CELE_C17G1_3, CELE_C18C4_3, CELE_F35H8_6, CELE_F39G3_1, CELE_M88_1, CELE_T04H1_7, CELE_T04H1_8, CELE_T07C5_1